AGORA2 Klebsiella pneumoniae UHKPC22: Tyrosine metabolism
Organism: Klebsiella pneumoniae UHKPC22
22 reactions and 57 genes.
Reactions are grouped by the subsystem they have in other AGORA2 strains.

1. 3, 4-Dihydroxyphenylethyleneglycol:NAD+ Oxidoreductase, EC 1.1.1.1
   3,4-Dihydroxymandelaldehyde + H+ + NADH <-> 3,4-Dihydroxyphenylethyleneglycol + NAD+  (cytoplasm)
   Genes: WP_002904422.1 or HK38_RS13165 or HK38_RS04690 or HK38_RS12430 or WP_020314595.1 or WP_004151427.1 or WP_004151164.1 or HK38_RS0128485 or WP_002901258.1 or HK38_RS26955 or WP_002886990.1 or WP_002901714.1 or HK38_RS10255 or HK38_RS06495 or WP_004151585.1

2. 3-Hydroxyphenylacetate,NADH:oxygen oxidoreductase (3-hydroxylating), EC 1.14.13.3
   3-Hydroxyphenylacetate + H+ + NADH + O2 -> (3,4-dihydroxyphenyl)acetate + H2O + NAD+  (cytoplasm)
   Genes: HK38_RS08180 or WP_002887467.1

3. 3,4-dihydroxyphenylacetate 2,3-dioxygenase, EC 1.13.11.15
   (3,4-dihydroxyphenyl)acetate + O2 -> 5-Carboxymethyl-2-hydroxymuconate semialdehyde + H+  (cytoplasm)
   Genes: HK38_RS08210 or WP_002887492.1 or HK38_RS08210 or WP_002887492.1

4. 4 carboxy 2 hydroxymuconate 6 semialdehyde dehydrogenase, EC 1.1.1.312
   5-Carboxymethyl-2-hydroxymuconate semialdehyde + H2O + NAD+ -> 5-Carboxymethyl-2-hydroxymuconate + 2 H+ + NADH  (cytoplasm)
   Genes: HK38_RS08215 or WP_002887494.1

5. 5 carboxymethyl 2 hydroxymuconate delta isomerase, EC 5.3.3.10
   5-Carboxymethyl-2-hydroxymuconate <-> 5-Carboxy-2-oxohept-3-enedioate  (cytoplasm)
   Genes: HK38_RS08205

6. 5 carboxy 2 oxohept 3 enedioate decarboxylation, EC 4.1.1.68
   5-Carboxy-2-oxohept-3-enedioate + H+ -> 2-Hydroxyhepta-2-4-dienedioate + CO2  (cytoplasm)
   Genes: HK38_RS08220 or HK38_RS08225

7. 2-hydroxyhepta-2,4-diene-1,7-dioate isomerase, EC 4.1.1.68
   2-Hydroxyhepta-2-4-dienedioate <-> 2-Oxohept-3-ene-1,7-dioate  (cytoplasm)
   Genes: WP_002887498.1 or HK38_RS08225 or WP_002887500.1 or HK38_RS08220

8. 2-oxo-hept-3-ene-1,7-dioate hydratase, EC 4.2.1.-
   2-Oxohept-3-ene-1,7-dioate + H2O -> 2,4-Dihydroxyhept-2-enedioate  (cytoplasm)
   Genes: WP_002887487.1 or HK38_RS08200

9. 2,4-dihydroxyhept-2-ene-1,7-dioic acid aldolase, EC 4.1.2.52
   2,4-Dihydroxyhept-2-enedioate -> Pyruvate + Succinic semialdehyde  (cytoplasm)
   Genes: HK38_RS08195

10. Dopachrome Tautomerase, EC 5.3.3.12
   L-dopachromate <-> 5,6-dihydroxyindole-2-carboxylate  (cytoplasm)
   Genes: HK38_RS23670

11. Arogenate dehydrogenase (NAD+), EC 1.3.1.43
   L-Arogenate + NAD+ <-> CO2 + NADH + L-tyrosine  (cytoplasm)
   Genes: 1284820.3.2521_10_23.peg

12. 2-iminoacetate synthase
   S-Adenosyl-L-methionine + NADPH + L-tyrosine <-> 5-Deoxyadenosine + H+ + Iminoglycine + L-methionine + NADP+ + p-Cresol  (cytoplasm)
   Genes: 1284820.3.2181.peg

13. Tyrosine Transaminase, EC 2.6.1.1, 2.6.1.5, 2.6.1.57, 2.6.1.9
   2-Oxoglutarate + L-tyrosine <-> 3-(4-hydroxyphenyl)pyruvate + L-glutamate  (cytoplasm)
   Genes: 1284820.3.1761_21.peg or 1284820.3.2566_20.peg or 1284820.3.3514_16.peg or 1284820.3.3709_16.peg or 1284820.3.3713_21.peg or 1284820.3.4_21.peg or 1284820.3.4479_21.peg or 1284820.3.4688_21.peg or 1284820.3.4706_21.peg or 1284820.3.5_21.peg or 1284820.3.5002_21.peg

14. 4-Hydroxyphenylpyruvate:Oxygen Oxidoreductase, EC 1.13.11.27
   3-(4-hydroxyphenyl)pyruvate + O2 -> CO2 + homogentisate  (cytoplasm)
   Genes: WP_004151843.1 or HK38_RS20410 or HK38_RS20410 or WP_004151843.1

15. 4-Hydroxyphenylpyruvate:oxygen oxidoreductase (decarboxylating)
   2 3-(4-hydroxyphenyl)pyruvate + O2 -> 2 4-hydroxyphenylacetate + 2 CO2  (cytoplasm)
   Genes: WP_002896406.1

16. 4-hydroxyphenylacetate,nadh[c]:oxygen oxidoreductase (3-hydroxylating), EC 1.14.13.3
   4-hydroxyphenylacetate + H+ + NADH + O2 -> (3,4-dihydroxyphenyl)acetate + H2O + NAD+  (cytoplasm)
   Genes: HK38_RS08180 or WP_002887467.1

17. 3-Maleylpyruvate cis-trans-isomerase
   Maleylpyruvate <-> 3-Fumarylpyruvate  (cytoplasm)
   Genes: WP_002920140.1 or WP_002891856.1

18. prephenate dehydrogenase, EC 1.3.1.12
   NAD+ + Prephenate -> 3-(4-hydroxyphenyl)pyruvate + CO2 + NADH  (cytoplasm)
   Genes: 1284820.3.2521_10_23.peg

19. PrephenateNADP+ oxidoreductase(decarboxylating), EC 1.3.1.13
   NADP+ + Prephenate -> 3-(4-hydroxyphenyl)pyruvate + CO2 + NADPH  (cytoplasm)
   Genes: HK38_RS14665

20. ATP:[protein]-L-tyrosine O-phosphotransferase (receptor-type)
   ATP + H+ + Protein tyrosine <-> Protein Tyrosine Phosphate + ADP  (cytoplasm)
   Genes: WP_002888340.1 or WP_004150925.1 or WP_004152838.1 or WP_002906026.1 or WP_004141189.1 or WP_002917727.1

21. Catechol O-Methyltransferase, EC 2.1.1.6
   S-Adenosyl-L-methionine + Tyramine -> N-methyltyraminium + S-Adenosyl-L-homocysteine + H+  (cytoplasm)
   Genes: HK38_RS19525

22. Tyramine:Oxygen Oxidoreductase (Deaminating) (Flavin-Containing) (Cytosol), EC 1.4.3.21, 1.4.3.4, 1.4.9.2, 1.4.99.4
   H2O + O2 + Tyramine -> (4-hydroxyphenyl)acetaldehyde + Hydrogen peroxide + Ammonium  (cytoplasm)
   Genes: HK38_RS09020